Path2Models BMID000000141720: Drug metabolism - other enzymes
Organism: Pseudoalteromonas atlantica (strain T6c / ATCC BAA-1087)
1 reaction and 1 gene.
The model assigns no subsystems; reactions are grouped by the KEGG pathway of their KEGG reaction, so a group may be only a fragment of its pathway. Arrows are two-way because the pipeline did not curate directions.

- H(+) + 6-methylthiopurine + S-adenosyl-L-homocysteine <-> purine-6-thiol + S-adenosyl-L-methionine in the intracellular. S-Adenosyl-L-methionine:thiopurine S-methyltransferase (EC 2.1.1.67), encoded by MetaCyc_GHGT_1553_MONOMER.